Valine, leucine and isoleucine biosynthesis in Tannerella forsythia (strain ATCC 43037 / JCM 10827 / FDC 338)
Subsystem of Path2Models BMID000000140859, a genome-scale metabolic model of Tannerella forsythia (strain ATCC 43037 / JCM 10827 / FDC 338). It holds 18 reactions and 10 genes.
The model assigns no subsystems; reactions are grouped by the KEGG pathway of their KEGG reaction, so a group may be only a fragment of its pathway. Arrows are two-way because the pipeline did not curate directions.

reaction | equation | compartment | EC | gene rule | PMID
R03898 | H2O + citraconate(2-) <-> D-erythro-3-methylmalate(2-) | intracellular | 4.2.1.35 | leuC or leuD | -
(2R,3S)-3-methylmalate:NAD+ oxidoreductase | NADH(2-) + CO(2) + 2-oxobutanoate <-> D-erythro-3-methylmalate(2-) + NAD(+) | intracellular | 1.1.1.85, 1.1.1.n5 | leuB | -
3-Isopropylmalate:NAD+ oxidoreductase | H(+) + NADH(2-) + (2S)-2-isopropyl-3-oxosuccinate(2-) <-> NAD(+) + (2R,3S)-3-isopropylmalate(2-) | intracellular | 1.1.1.85 | leuB | -
3-Isopropylmalate hydro-lyase | (2R,3S)-3-isopropylmalate(2-) <-> 2-isopropylmaleate(2-) + H2O | intracellular | 4.2.1.33 | leuC or leuD or MetaCyc_GHRQ_819_MONOMER or MetaCyc_GHRQ_821_MONOMER | -
2-Isopropylmalate hydro-lyase | (2S)-2-isopropylmalate(2-) <-> 2-isopropylmaleate(2-) + H2O | intracellular | 4.2.1.33 | leuC or leuD or MetaCyc_GHRQ_819_MONOMER or MetaCyc_GHRQ_821_MONOMER | -
L-leucine:NAD+ oxidoreductase (deaminating) | H(+) + NADH(2-) + NH4(+) + 4-methyl-2-oxopentanoate <-> L-leucine zwitterion + H2O + NAD(+) | intracellular | 1.4.1.9 | BFO_RS12925 | -
L-Leucine:2-oxoglutarate aminotransferase | 4-methyl-2-oxopentanoate + L-glutamate <-> L-leucine zwitterion + 2-oxoglutarate | intracellular | 2.6.1.42, 2.6.1.6, 2.6.1.67 | BFO_RS12925 or MetaCyc_GHRQ_2976_MONOMER | -
L-Valine:2-oxoglutarate aminotransferase | 3-methyl-2-oxobutanoate + L-glutamate <-> L-valine zwitterion + 2-oxoglutarate | intracellular | 2.6.1.42, 2.6.1.6 | BFO_RS12925 or MetaCyc_GHRQ_2976_MONOMER | -
L-Isoleucine:2-oxoglutarate aminotransferase | 2-oxoglutarate + L-isoleucine zwitterion <-> (S)-3-methyl-2-oxovalerate + L-glutamate | intracellular | 2.6.1.42, 2.6.1.67 | BFO_RS12925 or MetaCyc_GHRQ_2976_MONOMER | -
L-Isoleucine:NAD+ oxidoreductase(deaminating) | H2O + L-isoleucine zwitterion + NAD(+) <-> H(+) + NADH(2-) + NH4(+) + (S)-3-methyl-2-oxovalerate | intracellular | 1.4.1.9 | BFO_RS12925 | -
(R)-2,3-Dihydroxy-3-methylpentanoate hydro-lyase | H2O + (S)-3-methyl-2-oxovalerate <-> (2R,3R)-2,3-dihydroxy-3-methylpentanoate | intracellular | 4.2.1.9 | - | -
L-Valine:NAD+ oxidoreductase(deaminating) | H(+) + NADH(2-) + NH4(+) + 3-methyl-2-oxobutanoate <-> L-valine zwitterion + H2O + NAD(+) | intracellular | 1.4.1.23, 1.4.1.9 | BFO_RS12925 | -
L-Valine:pyruvate aminotransferase | 3-methyl-2-oxobutanoate + L-alanine zwitterion <-> L-valine zwitterion + pyruvate | intracellular | 2.6.1.66 | BFO_RS12925 | -
R07399 | H2O + acetyl-CoA(4-) + pyruvate <-> H(+) + CoA + D-citramalate(2-) | intracellular | 2.3.1.182 | BFO_RS03645 | -
(R)-2-Methylmalate hydro-lyase | H2O + citraconate(2-) <-> D-citramalate(2-) | intracellular | 4.2.1.35 | leuC or leuD | -
pyruvate:2-oxobutanoate acetaldehydetransferase (decarboxylating) | H(+) + 2-oxobutanoate + pyruvate <-> (S)-2-hydroxy-2-ethyl-3-oxobutanoate + CO(2) | intracellular | 2.2.1.6, 4.1.3.18 | - | -
R01652 | H(+) + (2S)-2-isopropyl-3-oxosuccinate(2-) <-> CO(2) + 4-methyl-2-oxopentanoate | intracellular | 1.1.1.85 | leuB | -
acetyl-CoA:3-methyl-2-oxobutanoate C-acetyltransferase (thioester-hydrolysing, carboxymethyl-forming) | H2O + acetyl-CoA(4-) + 3-methyl-2-oxobutanoate <-> H(+) + CoA + (2S)-2-isopropylmalate(2-) | intracellular | 2.3.3.13, 4.1.3.12 | BFO_RS03625 or MetaCyc_GHRQ_818_MONOMER | -

Genes: BFO_RS12925, MetaCyc_GHRQ_2976_MONOMER, BFO_RS03645, leuC, leuD, leuB, MetaCyc_GHRQ_819_MONOMER, MetaCyc_GHRQ_821_MONOMER, BFO_RS03625, MetaCyc_GHRQ_818_MONOMER